One subsystem of Peptostreptococcus_stomatis_DSM_17678 (TobyL98/RP2_gutFBA), a genome-scale metabolic model of Peptostreptococcus stomatis DSM 17678: 4 reactions and 3 genes.

- Dimethylallyl diphosphate + Isopentenyl diphosphate => Diphosphate + Geranyl diphosphate in the cytosol. dimethylallyltranstransferase (EC 2.5.1.1), encoded by unknown gene and g.2602.peg.627 and g.2602.peg.627 and g.2602.peg.627.
- Isopentenyl diphosphate + Geranyl diphosphate => Diphosphate + Farnesyl diphosphate in the cytosol. geranyltranstransferase (EC 2.5.1.10), encoded by (g.2602.peg.627 and g.2602.peg.627 and g.2602.peg.627 and unknown gene) or g.2602.peg.627.
- Isopentenyl diphosphate + Farnesyl diphosphate => Diphosphate + 2-trans,6-trans,10-trans-geranylgeranyl diphosphate(3-) in the cytosol. farnesyltranstransferase (EC 2.5.1.29), encoded by g.2602.peg.627 or g.2602.peg.9.
- Isopentenyl diphosphate + Farnesyl diphosphate => Diphosphate + trans,trans,cis-Geranylgeranyl diphosphate in the cytosol. farnesyltranstransferase (trans,trans,cis-geranylgeranyl diphosphate-generating) (EC 2.5.1.-), encoded by g.2602.peg.605.

Genes: g.2602.peg.627, g.2602.peg.9, g.2602.peg.605

Subsystem: Cholesterol metabolism